A KEGG organism pathway
Organism: Lactococcus lactis subsp. cremoris SK11 (Prokaryotes > Bacteria > Bacilli > Lactococcus)
Projected from a reference pathway through KEGG orthologs, so not all of it need apply to this organism.

## Genes
  LACR_1172: DNA-(apurinic or apyrimidinic site) lyase [K10773; EC 3.2.2.-, 4.2.99.18]
  LACR_0239: Uracil-DNA glycosylase [K03648; EC 3.2.2.27]
  LACR_0903: A/G-specific DNA-adenine glycosylase [K03575; EC 3.2.2.31]
  LACR_0399: Formamidopyrimidine-DNA glycosylase / DNA-(apurinic or apyrimidinic site) lyase [K10563; EC 3.2.2.23, 4.2.99.18]
  LACR_1224: DNA-3-methyladenine glycosylase I [K01246; EC 3.2.2.20]
  LACR_0841: Exonuclease III [K01142; EC 3.1.11.2]
  LACR_2445: DNA polymerase I [K02335; EC 2.7.7.7]
  LACR_0656: exonuclease RecJ [K07462; EC 3.1.-.-]
  LACR_0472: NAD-dependent DNA ligase [K01972; EC 6.5.1.2]

The pathway described above: Base excision repair - Lactococcus lactis subsp. cremoris SK11
KEGG pathway llc03410
Class: Genetic Information Processing > Replication and repair

Base excision repair (BER) is the predominant DNA damage repair pathway for the processing of small base lesions, derived from oxidation and alkylation damages. BER is normally defined as DNA repair initiated by lesion-specific DNA glycosylases and completed by either of the two sub-pathways: short-patch BER where only one nucleotide is replaced and long-patch BER where 2-13 nucleotides are replaced. Each sub-pathway of BER relies on the formation of protein complexes that assemble at the site of the DNA lesion and facilitate repair in a coordinated fashion. This process of complex formation appears to provide an increase in specificity and efficiency to the BER pathway, thereby facilitating the maintenance of genome integrity by preventing the accumulation of highly toxic repair intermediates.
